# Phosphatidylcholine Biosynthesis PC(18:0/22:5(4Z,7Z,10Z,13Z,16Z)) (SMP0014385, PW015256)

Organism: Homo sapiens
Category: Metabolite Pathway / Metabolic

## Description
Phosphatidylcholines (PC) are a class of phospholipids that incorporate a phosphocholine headgroup into a diacylglycerol backbone. They are the most abundant phospholipid in eukaryotic cell membranes and has both structural and signalling roles. In eukaryotes, there exist two phosphatidylcholine biosynthesis pathways: the Kennedy pathway and the methylation pathway. The Kennedy pathway begins with the direct phosphorylation of free choline into phosphocholine followed by conversion into CDP-choline and subsequently phosphatidylcholine. It is the major synthesis route in animals. The methylation pathway involves the 3 successive methylations of phosphatidylethanolamine to form phosphatidylcholine. The first reaction of the Kennedy pathway involves the cytosol-localized enzyme choline/ethanolamine kinase catalyzing the conversion of choline into phosphocholine. Second, choline-phosphate cytidylyltransferase, localized to the endoplasmic reticulum membrane, catalyzes the conversion of phosphocholine to CDP-choline. Last, choline/ethanolaminephosphotransferase catalyzes phosphatidylcholine biosynthesis from CDP-choline. It requires either magnesium or manganese ions as cofactors. A parallel Kennedy pathway forms phosphatidylethanolamine from ethanolamine - the only difference being a different enzyme, ethanolamine-phosphate cytidylyltransferase, catalyzing the second step. Phosphatidylethanolamine is also synthesized from phosphatidylserine in the mitochondrial membrane by phosphatidylserine decarboxylase. Phosphatidylethanolamine funnels into the methylation pathway in which phosphatidylethanolamine N-methyltransferase (PEMT) then catalyzes three sequential N-methylation steps to convert phosphatidylethanolamine to phosphatidylcholine. PEMT uses S-adenosyl-L-methionine as a methyl donor.

## Steps
1. Ethanolamine + Adenosine triphosphate => Adenosine diphosphate + Hydrogen Ion + O-Phosphoethanolamine; catalysed by Choline kinase alpha (CHKA); EC 2.7.1.82
2. Cytidine triphosphate + O-Phosphoethanolamine => CDP-Ethanolamine + Pyrophosphate; catalysed by Ethanolamine-phosphate cytidylyltransferase (PCYT2); EC 2.7.7.14
3. CDP-Ethanolamine + DG(18:0/22:5(4Z,7Z,10Z,13Z,16Z)/0:0) => Cytidine monophosphate + PE(18:0/22:5(4Z,7Z,10Z,13Z,16Z)); catalysed by Choline/ethanolaminephosphotransferase 1 (CEPT1)
4. PE(18:0/22:5(4Z,7Z,10Z,13Z,16Z)) + S-Adenosylmethionine => S-Adenosylhomocysteine + PE-NMe(18:0/22:5(4Z,7Z,10Z,13Z,16Z)); catalysed by Phosphatidylethanolamine N-methyltransferase (PEMT)
5. PE-NMe(18:0/22:5(4Z,7Z,10Z,13Z,16Z)) + S-Adenosylmethionine => S-Adenosylhomocysteine + PE-NMe2(18:0/22:5(4Z,7Z,10Z,13Z,16Z)); catalysed by Phosphatidylethanolamine N-methyltransferase (PEMT); EC 2.1.1.71
6. PE-NMe2(18:0/22:5(4Z,7Z,10Z,13Z,16Z)) + S-Adenosylmethionine => S-Adenosylhomocysteine + PC(18:0/22:5(4Z,7Z,10Z,13Z,16Z)); catalysed by Phosphatidylethanolamine N-methyltransferase (PEMT); EC 2.1.1.71
7. Choline + Adenosine triphosphate => Adenosine diphosphate + Phosphorylcholine; catalysed by Choline kinase alpha (CHKA)
8. Cytidine triphosphate + Phosphorylcholine => CDP-Choline + Pyrophosphate; catalysed by Choline-phosphate cytidylyltransferase A (PCYT1A); EC 2.7.7.15
9. CDP-Choline + DG(18:0/22:5(4Z,7Z,10Z,13Z,16Z)/0:0) => Cytidine monophosphate + PC(18:0/22:5(4Z,7Z,10Z,13Z,16Z)) + Hydrogen Ion; catalysed by Choline/ethanolaminephosphotransferase 1 (CEPT1)
10. PS(18:0/22:5(4Z,7Z,10Z,13Z,16Z)) => PE(18:0/22:5(4Z,7Z,10Z,13Z,16Z)) + Carbon dioxide; catalysed by Phosphatidylserine decarboxylase proenzyme (PISD)

## Proteins
Phosphatidylethanolamine N-methyltransferase (PEMT, Q9UBM1); Phosphatidylserine decarboxylase proenzyme (PISD, Q9UG56); Ethanolamine-phosphate cytidylyltransferase (PCYT2, Q99447); Choline/ethanolaminephosphotransferase 1 (CEPT1, Q9Y6K0); Choline kinase alpha (CHKA, P35790); Choline-phosphate cytidylyltransferase A (PCYT1A, P49585)

## Metabolites
Adenosine diphosphate; Adenosine triphosphate; CDP-Choline; CDP-Ethanolamine; Carbon dioxide; Choline; Cytidine monophosphate; Cytidine triphosphate; DG(18:0/22:5(4Z,7Z,10Z,13Z,16Z)/0:0); Ethanolamine; Hydrogen Ion; O-Phosphoethanolamine; PC(18:0/22:5(4Z,7Z,10Z,13Z,16Z)); PE(18:0/22:5(4Z,7Z,10Z,13Z,16Z)); PE-NMe(18:0/22:5(4Z,7Z,10Z,13Z,16Z)); PE-NMe2(18:0/22:5(4Z,7Z,10Z,13Z,16Z)); PS(18:0/22:5(4Z,7Z,10Z,13Z,16Z)); Phosphorylcholine; Pyrophosphate; S-Adenosylhomocysteine; S-Adenosylmethionine

## References
PMID 19915674, PMID 22791820, PMID 10893425, PMID 24387990, PMID 24387991, PMID 7918629, PMID 9083101, PMID 14702039